Xenobiotics metabolism in Bacillus cereus Rock4 18
Subsystem of AGORA2 Bacillus cereus Rock4 18, a genome-scale metabolic model of Bacillus cereus Rock4 18, version 2.01. It holds 41 reactions and 51 genes.

reaction | equation | compartment | EC | gene rule | PMID
alcophosphamide:NAD+ oxidoreductase | Aldophosphamide + proton + Nicotinamide adenine dinucleotide - reduced ⇌ Alcophosphamide + Nicotinamide adenine dinucleotide | cytosol | - | BCERE0024_RS12015 or WP_033662971.1 or WP_000643937.1 or WP_000645249.1 or BCERE0024_RS09945 or BCERE0024_RS20280 or WP_001158489.1 | -
benzene-1,4-dicarboxylate, NADH:oxygen oxidoreductase | 1,4-Benzenedicarboxylic acid + proton + Nicotinamide adenine dinucleotide - reduced + O2 → (3S,4R)-3,4-Dihydroxycyclohexa-1,5-diene-1,4-dicarboxylate + Nicotinamide adenine dinucleotide | cytosol | - | WP_000947325.1 | -
2-carboxybenzaldehyde dehydrogenase | Water + Nicotinamide adenine dinucleotide + o-Formylbenzoic acid ⇌ 2 proton + Nicotinamide adenine dinucleotide - reduced + Phthalate | cytosol | - | BCERE0024_RS10535 or BCERE0024_RS17480 or WP_000414844.1 or WP_000039421.1 | -
Cyclohexylamine:oxygen oxidoreductase (deaminating) | Cyclohexylamine + Water + O2 → Cyclohexanone + Hydrogen peroxide + Ammonium | cytosol | - | WP_001138525.1 or BCERE0024_RS20965 | -
cyclohexane-1,2-dione acylhydrolase (decyclizing) | 6-Oxohexanoate + proton ⇌ Cyclohexan-1,2-dione + Water | cytosol | - | WP_000674026.1 or BCERE0024_RS01085 | -
Acetyl-CoA:chloramphenicol O3-acetyltransferase | Acetyl-CoA + Chloramphenicol ⇌ Chloramphenicol 3-acetate + Coenzyme A | cytosol | - | BCERE0024_RS22045 or WP_001167600.1 | -
cis-3-Chloro-2-propene-1-ol:NAD+ oxidoreductase | cis-3-Chloro-2-propene-1-ol + Nicotinamide adenine dinucleotide ⇌ cis-3-Chloroallyl aldehyde + proton + Nicotinamide adenine dinucleotide - reduced | cytosol | - | BCERE0024_RS09945 or WP_000643937.1 or WP_000645249.1 or WP_033662971.1 or BCERE0024_RS12015 or BCERE0024_RS20280 or WP_001158489.1 | -
Cyromazine hydrolase | Cyclopropylmelamine + Water + proton ⇌ N-Cyclopropylammeline + Ammonium | cytosol | - | BCERE0024_RS20110 | -
N-Cyclopropylammeline Hydrolase | N-Cyclopropylammeline + Water + proton ⇌ N-Cyclopropylammelide + Ammonium | cytosol | - | BCERE0024_RS20110 | -
N-Cyclopropylammelide Hydrolase | N-Cyclopropylammelide + Water + proton ⇌ Cyanuric acid + Cyclopropylamine | cytosol | - | BCERE0024_RS20110 | -
Cephalosporin-C acetylhdrolase | Cephalosporin C + Water ⇌ Acetate + Deacetylcephalosporin C + proton | cytosol | - | WP_000758850.1 | -
Malonyl-CoA:3,4-dichloroaniline N-malonyltransferase | 3,4-Dichloroaniline + Malonyl-CoA ⇌ N-(3,4-Dichlorophenyl)-malonamate + Coenzyme A | cytosol | - | WP_000129202.1 or BCERE0024_RS16360 | -
Dichloromethane chloride-lyase (chloride-hydrolysing) | Dichloromethane + Water ⇌ 2 Hydrochloric Acid + formaldehyde | cytosol | - | BCERE0024_RS04625 | -
formaldehyde:NAD+ oxidoreductase (mycothiol-formylating) | formaldehyde + Mycothiol + Nicotinamide adenine dinucleotide ⇌ proton + Nicotinamide adenine dinucleotide - reduced + S-Formylmycothiol | cytosol | - | BCERE0024_RS10535 or BCERE0024_RS17480 or WP_000039421.1 or WP_000414844.1 | -
5,6-dihydro-5-fluorouracil amidohydrolase | 5,6-Dihydro-5-fluorouracil + Water ⇌ alpha-Fluoro-beta-ureidopropionic acid + proton | cytosol | - | BCERE0024_RS15750 or BCERE0024_RS12795 or BCERE0024_RS10970 or BCERE0024_RS09540 | -
5-deoxy-5-fluorocytidine aminohydrolase | 5-Deoxy-5-fluorocytidine + Water + proton ⇌ 5-Deoxy-5-fluorouridine + Ammonium | cytosol | - | BCERE0024_RS19365 | -
S-adenosyl-L-methionine:erythromycin-D 3-O-methyltransferase | S-Adenosyl-L-homocysteine + Erythromycin B + proton ⇌ S-Adenosyl-L-methionine + Erythromycin D | cytosol | - | WP_000428843.1 or BCERE0024_RS04575 | -
S-adenosyl-L-methionine:erythromycin-C 3-O-methyltransferase | S-Adenosyl-L-homocysteine + Erythromycin A + proton ⇌ S-Adenosyl-L-methionine + Erythromycin C | cytosol | - | BCERE0024_RS04575 or WP_000428843.1 | -
ATP:5-fluorodeoxyuridine 5-phosphotransferase | 5-Fluorodeoxyuridine + ATP ⇌ 5-Fluorodeoxyuridine monophosphate + ADP | cytosol | - | WP_000380522.1 | -
5-fluorouridine monophosphate:diphosphate phospho-alpha-D-ribosyl-transferase | 5-Fluorouracil + proton + 5-Phospho-alpha-D-ribose 1-diphosphate ⇌ 5-Fluorouridine monophosphate + Diphosphate | cytosol | - | WP_000879031.1 or BCERE0024_RS01805 | -
ATP:guanidinoethyyl-methyl-phosphate phosphotransferase | ATP + Guanidinoethyl methyl phosphate ⇌ ADP + proton + N-Phosphoguanidinoethyl methyl phosphate | cytosol | - | BCERE0024_RS18430 | -
2-hydroxybiphenyl-2-sulfinate sulfohydrolase | Water + 2-(2-Hydroxyphenyl)benzenesulfinate ⇌ 2-Hydroxybiphenyl + proton + Sulfite | cytosol | - | WP_001044720.1 or BCERE0024_RS18535 or WP_000415210.1 | -
Trichloroethanol:NAD+ Oxidoreductase | Chloral Hydrate + proton + Nicotinamide adenine dinucleotide - reduced → Trichloroethanol + Water + Nicotinamide adenine dinucleotide | cytosol | 1.1.1.1 | WP_001158489.1 or BCERE0024_RS20280 or WP_000645249.1 or WP_000643937.1 or BCERE0024_RS09945 or BCERE0024_RS12015 or WP_033662971.1 | -
4-Hydroxymethylsalicylaldehyde: NAD+ Oxidoreductase | 2-Hydroxy-4-hydroxymethyl-benzaldehyde + Water + Nicotinamide adenine dinucleotide ⇌ 4-Hydroxymethylsalicylate + 2 proton + Nicotinamide adenine dinucleotide - reduced | cytosol | - | WP_000039421.1 or WP_000414844.1 or BCERE0024_RS17480 or BCERE0024_RS10535 | -
1-Hydroxy-2-naphthaldehyde: NAD+ Oxidoreductase | 1-Hydroxy-2-naphthaldehyde + Water + Nicotinamide adenine dinucleotide ⇌ 1-Hydroxy-2-naphthoate + 2 proton + Nicotinamide adenine dinucleotide - reduced | cytosol | - | BCERE0024_RS17480 or WP_000039421.1 or WP_000414844.1 or BCERE0024_RS10535 | -
4-hydroxy-5-phenyltetrahydro-1,3-oxazin-2-one:NAD+ oxidoreductase | 4-Hydroxy-5-phenyltetrahydro-1,3-oxazin-2-one + Nicotinamide adenine dinucleotide ⇌ 5-Phenyl-1,3-oxazinane-2,4-dione + proton + Nicotinamide adenine dinucleotide - reduced | cytosol | - | WP_001158489.1 or BCERE0024_RS20280 or WP_033662971.1 or BCERE0024_RS12015 or BCERE0024_RS09945 or WP_000645249.1 or WP_000643937.1 | -
Isopenicillin N epimerase?è | Isopenicillin N ⇌ Penicillin N | cytosol | - | WP_001025532.1 or WP_000868664.1 | -
ATP:5-methyldeoxycytidine-5-phosphate phosphotransferase | ATP + Deoxy-5-methylcytidylate ⇌ 5-Methyldeoxycytidine diphosphate + ADP | cytosol | - | WP_000042662.1 or WP_001248057.1 | -
3-Methylsalicylaldehyde: NAD+ Oxidoreductase | Water + 2-Hydroxy-3-methylbenzaldehyde + Nicotinamide adenine dinucleotide ⇌ 3-Methylsalicylate + 2 proton + Nicotinamide adenine dinucleotide - reduced | cytosol | - | BCERE0024_RS10535 or BCERE0024_RS17480 or WP_000414844.1 or WP_000039421.1 | -
6-mercaptopurin:oxygen oxidoreductase | Thiopurine + 2 Water + 2 O2 → 6-Thiourate + 2 Hydrogen peroxide | cytosol | - | WP_000941745.1 | -
1-Naphthaldehyde: NAD+ Oxidoreductase | 1-Naphthaldehyde + Water + Nicotinamide adenine dinucleotide ⇌ alpha-Naphthoic acid + 2 proton + Nicotinamide adenine dinucleotide - reduced | cytosol | - | BCERE0024_RS10535 or BCERE0024_RS17480 or WP_000039421.1 or WP_000414844.1 | -
2-Naphthaldehyde: NAD+ Oxidoreductase | 2-Naphthaldehyde + Water + Nicotinamide adenine dinucleotide ⇌ beta-Naphthoic acid + 2 proton + Nicotinamide adenine dinucleotide - reduced | cytosol | - | BCERE0024_RS17480 or WP_000039421.1 or WP_000414844.1 or BCERE0024_RS10535 | -
Penicillin hydrolase | Water + Penicillin ⇌ proton + Penicilloic acid | cytosol | - | BCERE0024_RS10970 or BCERE0024_RS09540 or BCERE0024_RS15750 or BCERE0024_RS12795 | -
Penicillin G Hydrolase | Water + Penicillin G → Benzylpenicilloic acid + proton | cytosol | - | BCERE0024_RS12795 or BCERE0024_RS15750 or BCERE0024_RS09540 or BCERE0024_RS10970 | -
Paraoxon Hydrolase | Water + Paraoxon ⇌ 4-nitrophenolate + Diethylphosphoric acid + proton | cytosol | - | BCERE0024_RS05920 or WP_000687392.1 | -
Parathion Hydrolase | Water + Parathion ⇌ 4-nitrophenolate + Diethylthiophosphoric acid + proton | cytosol | - | WP_000687392.1 or BCERE0024_RS05920 | -
2-phenyl-1,3-propanediol monocarbamate:NAD+ oxidoreductase | 2-Phenyl-1,3-propanediol monocarbamate + Nicotinamide adenine dinucleotide ⇌ 3-Carbamoyl-2-phenylpropionaldehyde + proton + Nicotinamide adenine dinucleotide - reduced | cytosol | - | BCERE0024_RS09945 or WP_000645249.1 or WP_000643937.1 or WP_033662971.1 or BCERE0024_RS12015 or BCERE0024_RS20280 or WP_001158489.1 | -
ATP:streptomycin 6-phosphotransferase | ATP + Streptomycin ⇌ ADP + Streptomycin 6-phosphate | cytosol | - | BCERE0024_RS00045 or BCERE0024_RS00040 | -
trans-3-Chloro-2-propene-1-ol:NAD+ oxidoreductase | Nicotinamide adenine dinucleotide + trans-3-Chloro-2-propene-1-ol ⇌ proton + Nicotinamide adenine dinucleotide - reduced + trans-3-Chloroallyl aldehyde | cytosol | - | BCERE0024_RS20280 or WP_001158489.1 or BCERE0024_RS09945 or WP_000643937.1 or WP_000645249.1 or WP_033662971.1 or BCERE0024_RS12015 | -
6-thioinosine 5-monophosphate:NAD+ oxidoreductase | 6-Thioinosine 5-monophosphate + Water + Nicotinamide adenine dinucleotide ⇌ 6-Thioxanthine 5-monophosphate + proton + Nicotinamide adenine dinucleotide - reduced | cytosol | - | WP_000264091.1 | -
ATP:viomycin O-phosphotransferase | ATP + Viomycin ⇌ ADP + proton + O-Phosphoviomycin | cytosol | - | WP_000715513.1 or WP_000977668.1 or WP_000085755.1 or BCERE0024_RS19840 | -